AGORA2 Bacillus thuringiensis str Al Hakam: Tetrahydrobiopterin metabolism
Organism: Bacillus thuringiensis str Al Hakam
4 reactions and 4 genes.

1. GTP Cyclohydrolase I (GTPCI), EC 3.5.4.16
   GTP + H2O => 7,8-dihydroneopterin 3-triphosphate(4-) + Formate + H+  (cytosol)
   Genes: 412694.7.1566_1.peg
   Rhea 17476; KEGG R00424; MetaNetX MNXR100453

2. Tetrahydrobiopterin-4A-Carbinolamine Dehydratase (THBPT4ACAMDASE)
   4a-hydroxytetrahydrobiopterin => 6,7-dihydrobiopterin + H2O  (cytosol)
   Genes: BALH_RS21600
   MetaNetX MNXR104802

3. 6, 7-Dihydropteridine Reductase (DHPR), EC 1.5.1.34
   6,7-dihydrobiopterin + H+ + NADH => NAD+ + 5,6,7,8-tetrahydrobiopterin  (cytosol)
   Genes: BALH_RS15015 or BALH_RS16520
   MetaNetX MNXR97436

4. NADPH:6, 7-Dihydropteridine Oxidoreductase Ec:1.5.1.34 (r0398)
   6,7-dihydrobiopterin + H+ + NADPH => NADP+ + 5,6,7,8-tetrahydrobiopterin  (cytosol)
   Genes: BALH_RS16520 or BALH_RS15015
   MetaNetX MNXR105334